One subsystem of Bacteroides_intestinalis (ChildrenGutMicrobialGEMs), a genome-scale metabolic model of Bacteroides intestinalis: 8 reactions.

reaction | equation | compartment | EC | gene rule | PMID
Isocitrate:NADP+ oxidoreductase (decarboxylating) | NADP + Isocitrate <-> H+ + Oxalosuccinate + NADPH | cyrosol | 1.1.1.42 | - | -
Oxalosuccinate:NADP+ oxidoreductase (decarboxylating) | H+ + Oxalosuccinate <-> CO2 + 2-Oxoglutarate | cyrosol | 1.1.1.42 | - | -
(S)-malate:NAD+ oxidoreductase | L-Malate + NAD <-> H+ + Oxaloacetate + NADH | cyrosol | 1.1.1.299 | - | -
Citrate oxaloacetate-lyase ((pro-3S)-CH2COO- -> acetyl-CoA) | H+ + CoA + Citrate <-> H2O + Oxaloacetate + Acetyl-CoA | cyrosol | 2.3.3.1 | - | -
isocitrate hydro-lyase | Isocitrate <-> H2O + cis-Aconitate | cyrosol | 4.2.1.3 | - | -
citrate hydro-lyase | Citrate <-> H2O + cis-Aconitate | cyrosol | 4.2.1.3 | - | -
(S)-Malate hydro-lyase | L-Malate <-> Fumarate + H2O | cyrosol | 4.2.1.2 | - | -
Succinate:CoA ligase (GDP-forming) | Phosphate + Succinyl-CoA + IDP -> CoA + Succinate + ITP | cyrosol | 6.2.1.4 | unknown gene | -

Subsystem: Citrate cycle (TCA cycle)